One subsystem of Path2Models BMID000000140311, a genome-scale metabolic model of Methanothermus fervidus (strain ATCC 43054 / DSM 2088 / JCM 10308 / V24 S): 13 reactions and 17 genes.
The model assigns no subsystems; reactions are grouped by the KEGG pathway of their KEGG reaction, so a group may be only a fragment of its pathway. Arrows are two-way because the pipeline did not curate directions.

1. D-fructose-1,6-bisphosphate D-glyceraldehyde-3-phosphate-lyase (glycerone-phosphate-forming), EC 4.1.2.13
   D-fructofuranose 1,6-bisphosphate(4-) <=> D-glyceraldehyde 3-phosphate + glycerone phosphate  (intracellular)
   Genes: MFER_RS03040 or fbp or MetaCyc_GC24_623_MONOMER

2. D-glyceraldehyde-3-phosphate aldose-ketose-isomerase, EC 5.3.1.1
   glycerone phosphate <=> D-glyceraldehyde 3-phosphate  (intracellular)
   Genes: tpiA or MetaCyc_GC24_166_MONOMER

3. D-glyceraldehyde-3-phosphate:NAD+ oxidoreductase (phosphorylating), EC 1.2.1.12, 1.2.1.13, 1.2.1.59
   H(+) + NADH(2-) + 3-phosphonato-D-glyceroyl phosphate(4-) <=> D-glyceraldehyde 3-phosphate + NAD(+) + phosphate  (intracellular)
   Genes: MFER_RS01410 or MetaCyc_GC24_289_MONOMER

4. D-glyceraldehyde-3-phosphate:NADP+ oxidoreductase (phosphorylating), EC 1.2.1.13, 1.2.1.59
   H(+) + 3-phosphonato-D-glyceroyl phosphate(4-) + NADPH <=> NADP(+) + D-glyceraldehyde 3-phosphate + phosphate  (intracellular)
   Genes: MFER_RS01410

5. (S)-malate:NAD+ oxidoreductase, EC 1.1.1.299, 1.1.1.37, 1.1.1.38
   H(+) + NADH(2-) + oxaloacetate <=> NAD(+) + (S)-malate  (intracellular)
   Genes: MetaCyc_GC24_404_MONOMER

6. Sedoheptulose 1,7-bisphosphate D-glyceraldehyde-3-phosphate-lyase, EC 4.1.2.-, 4.1.2.13
   D-erythrose 4-phosphate(2-) + glycerone phosphate <=> sedoheptulose 1,7-bisphosphate(4-)  (intracellular)
   Genes: MFER_RS03040 or fbp

7. D-Fructose-1,6-bisphosphate 1-phosphohydrolase, EC 3.1.3.11
   H2O + D-fructofuranose 1,6-bisphosphate(4-) <=> beta-D-fructofuranose 6-phosphate(2-) + phosphate  (intracellular)
   Genes: fbp or MetaCyc_GC24_778_MONOMER

8. ATP:3-phospho-D-glycerate 1-phosphotransferase, EC 2.7.2.3
   3-phosphonato-D-glyceroyl phosphate(4-) + ADP <=> 3-phospho-D-glycerate + ATP  (intracellular)
   Genes: MFER_RS00800 or MetaCyc_GC24_165_MONOMER

9. D-ribose-5-phosphate aldose-ketose-isomerase, EC 5.3.1.20, 5.3.1.6
   D-ribulose 5-phosphate(2-) <=> D-ribose 5-phosphate  (intracellular)
   Genes: rpiA or MetaCyc_GC24_5_MONOMER

10. L-Alanine:2-oxoglutarate aminotransferase, EC 2.6.1.2
   pyruvate + L-glutamate <=> 2-oxoglutarate + L-alanine zwitterion  (intracellular)
   Genes: MFER_RS00115

11. L-Aspartate:2-oxoglutarate aminotransferase, EC 2.6.1.1
   oxaloacetate + L-glutamate <=> 2-oxoglutarate + L-aspartate(1-)  (intracellular)
   Genes: MFER_RS00115 or MetaCyc_GC24_26_MONOMER or MetaCyc_GC24_507_MONOMER

12. phosphate:oxaloacetate carboxy-lyase (adding phosphate;phosphoenolpyruvate-forming), EC 4.1.1.31
   H(+) + oxaloacetate + phosphate <=> CO(2) + H2O + phosphoenolpyruvate  (intracellular)
   Genes: ppcA

13. ATP:oxaloacetate carboxy-lyase (transphosphorylating;phosphoenolpyruvate-forming), EC 4.1.1.49
   CO(2) + ADP + phosphoenolpyruvate <=> ATP + oxaloacetate  (intracellular)
   Genes: ppcA

Subsystem: Carbon fixation in photosynthetic organisms